Inositol phosphate metabolism in Klebsiella pneumoniae NTUH K2044
Subsystem of AGORA2 Klebsiella pneumoniae NTUH K2044, a genome-scale metabolic model of Klebsiella pneumoniae NTUH K2044, version 2.01. It holds 19 reactions and 24 genes.
Reactions are grouped by the subsystem they have in other AGORA2 strains.

- Water + 1-phosphatidyl-1D-myo-inositol 3,4-bisphosphate(5-) → 1-phosphatidyl-1D-myo-inositol 3-phosphate(3-) + hydrogenphosphate in the cytoplasm. 1-Phosphatidyl-1D-Myo-Inositol-3, 4-Bisphosphate 4-Phosphohydrolase (EC 3.1.3.66), encoded by KP1_RS02390. Rhea 17196; KEGG R07299.
- Water + 1-phosphatidyl-1D-myo-inositol 3,4-bisphosphate(5-) → 1-phosphatidyl-1D-myo-inositol 4-phosphate(3-) + hydrogenphosphate in the cytoplasm. Phosphatidylinositol-3, 4, 5-Trisphosphate 3-Phosphatase (EC 3.1.3.67), encoded by WP_004140335.1.
- ATP + 1-phosphatidyl-1D-myo-inositol 4-phosphate(3-) ⇌ ADP + proton + phosphatidylinositol 4,5-bisphosphate in the cytoplasm. ATP:1-phosphatidyl-1D-myo-inositol-4-phosphate 5-phosphotransferase, encoded by WP_002920267.1.
- Water + 1D-myo-Inositol 1,3-bisphosphate → 1D-myo-inositol 1-phosphate(2-) + hydrogenphosphate in the cytoplasm. Inositol-1, 3-Bisphosphate 3-Phosphatase (EC 3.1.3.64), encoded by WP_004140335.1. MetaNetX MNXR101563.
- Water + 1D-myo-inositol 1-phosphate(2-) → myo-inositol + hydrogenphosphate in the cytoplasm. Myo-Inositol 1-Phosphatase (EC 3.1.3.25), encoded by KP1_RS07395 or KP1_RS19180 or KP1_RS01575. Rhea 27673; KEGG R01185; MetaNetX MNXR101570.
- myo-inositol + Nicotinamide adenine dinucleotide → 2-Inosose + proton + Nicotinamide adenine dinucleotide - reduced in the cytoplasm. inositol 2 dehydrogenase (EC 1.1.1.18), encoded by KP1_RS06680 or KP1_RS06690 or WP_004186740.1. MetaNetX MNXR3109.
- 2-Inosose → D-2,3-Diketo 4-deoxy-epi-inositol + Water in the cytoplasm. 2-Inosose dehydratase (EC 4.2.1.44), encoded by KP1_RS02770 or WP_014907554.1 or KP1_RS13270 or KP1_RS06675. MetaNetX MNXR73960.
- D-2,3-Diketo 4-deoxy-epi-inositol + Water → 2-deoxy-5-keto-D-gluconic acid + proton in the cytoplasm. D-2,3-Diketo 4-deoxy-epi-inositol dehydratase (EC 3.7.1), encoded by KP1_RS02755. MetaNetX MNXR87216.
- 5-Deoxy glucuronic acid ⇌ 2-deoxy-5-keto-D-gluconic acid in the cytoplasm. 5-deoxy-glucuronate isomerase (EC 5.3.1.-) (EC 5.3.1.30), encoded by KP1_RS02720 or WP_004177654.1. MetaNetX MNXR18179.
- ATP + 2-deoxy-5-keto-D-gluconic acid → ADP + 6-phosphonato-5-dehydro-2-deoxy-D-gluconate(3-) + proton in the cytoplasm. 2-Deoxy-5-Keto-D-gluconate kinase (EC 2.7.1.92), encoded by KP1_RS02745 and (KP1_RS02720 or WP_004177654.1). MetaNetX MNXR8291.
- 6-phosphonato-5-dehydro-2-deoxy-D-gluconate(3-) → Dihydroxyacetone phosphate + 3-oxopropanoate in the cytoplasm. 2-Deoxy-5-keto-D-gluconate 6-phosphate aldolase (EC 4.1.2.29), no gene assigned. MetaNetX MNXR7164.
- D-2,3-Diketo 4-deoxy-epi-inositol + Water → 5-Deoxy glucuronic acid + proton in the cytoplasm. D-2,3-Dikety 4-deoxy-epi-inisitol dehydratase (EC 3.7.1.22), encoded by KP1_RS02755 or KP1_RS20825. MetaNetX MNXR75503.
- ATP + 1D-myo-inositol 1,4,5-trisphosphate(6-) → ADP + proton + 1D-myo-inositol 1,3,4,5-tetrakisphosphate(8-) in the cytoplasm. Inositol-1, 4, 5-Trisphosphate 3-Kinase, encoded by KP1_RS09025 or WP_004147813.1. MetaNetX MNXR101564.
- Water + 1D-myo-inositol 1,3,4,5-tetrakisphosphate(8-) → 1D-myo-inositol 1,3,4-trisphosphate(6-) + hydrogenphosphate in the cytoplasm. Inositol-1, 3, 4, 5-Trisphosphate 5-Phosphatase, encoded by WP_004177678.1. MetaNetX MNXR100889.
- Water + 1D-myo-inositol 1,4,5-trisphosphate(6-) → (1R,2R,3R,4R,5R,6S)-2,3,5,6-tetrahydroxy-4-(phosphonatooxy)cyclohexyl phosphate + hydrogenphosphate in the cytoplasm. Inositol-1, 4, 5-Trisphosphate 5-Phosphatase, encoded by WP_004177678.1. MetaNetX MNXR101565.
- Water + 1D-myo-Inositol 3,4-bisphosphate → 1D-myo-inositol 3-phosphate(2-) + hydrogenphosphate in the cytoplasm. Inositol-3, 4-Bisphosphate 4-Phosphatase (EC 3.1.3.66), encoded by KP1_RS02390. MetaNetX MNXR100776.
- Water + 1D-myo-inositol 3-phosphate(2-) → myo-inositol + hydrogenphosphate in the cytoplasm. Myo-Inositol 3-Phosphatase (EC 3.1.3.25), encoded by KP1_RS07395 or KP1_RS19180 or KP1_RS01575. Rhea 30742; KEGG R01187; MetaNetX MNXR101574.
- Water + 1D-myo-inositol 4-phosphate(2-) → myo-inositol + hydrogenphosphate in the cytoplasm. Myo-Inositol 4-Phosphatase (EC 3.1.3.25), encoded by KP1_RS07395 or KP1_RS01575 or KP1_RS19180. Rhea 30738; KEGG R01186; MetaNetX MNXR101579.
- Water + myo-inositol hexakisphosphate(12-) ⇌ myo-inositol 1,3,4,5,6-pentakisphosphate(10-) + hydrogenphosphate in the cytoplasm. myo-Inositol-hexakisphosphate 6-phosphohydrolase, encoded by KP1_RS03880 or KP1_RS05415 or WP_004177487.1.